Carnitine O-palmitoyltransferase 1, muscle isoform (gene CPT1B, UniProt Q92523, HMDBP00308, locus 22q13.33); also called CPT I, CPT1-M, CPTI-M, Carnitine O-palmitoyltransferase I, muscle isoform, Carnitine palmitoyltransferase 1B, Carnitine palmitoyltransferase I-like protein (part 18 of 26)

Organism: Homo sapiens

Associated metabolites:
TG(24:1(15Z)/18:1(11Z)/22:2(13Z,16Z)); TG(24:1(15Z)/18:1(11Z)/22:4(7Z,10Z,13Z,16Z)); TG(24:1(15Z)/18:1(11Z)/22:5(4Z,7Z,10Z,13Z,16Z)); TG(24:1(15Z)/18:1(11Z)/18:3(9Z,12Z,15Z)); TG(24:1(15Z)/18:1(11Z)/18:4(6Z,9Z,12Z,15Z)); TG(24:1(15Z)/18:1(11Z)/20:4(8Z,11Z,14Z,17Z)); TG(24:1(15Z)/18:1(11Z)/20:5(5Z,8Z,11Z,14Z,17Z)); TG(24:1(15Z)/18:1(11Z)/22:5(7Z,10Z,13Z,16Z,19Z)); TG(24:1(15Z)/18:1(11Z)/22:6(4Z,7Z,10Z,13Z,16Z,19Z)); TG(24:1(15Z)/18:1(11Z)/O-18:0); TG(24:1(15Z)/18:1(9Z)/24:1(15Z)); TG(24:1(15Z)/18:1(9Z)/18:2(9Z,12Z)); TG(24:1(15Z)/18:1(9Z)/18:3(6Z,9Z,12Z)); TG(24:1(15Z)/18:1(9Z)/20:2n6); TG(24:1(15Z)/18:1(9Z)/20:3n6); TG(24:1(15Z)/18:1(9Z)/20:4(5Z,8Z,11Z,14Z)); TG(24:1(15Z)/18:1(9Z)/22:2(13Z,16Z)); TG(24:1(15Z)/18:1(9Z)/22:4(7Z,10Z,13Z,16Z)); TG(24:1(15Z)/18:1(9Z)/22:5(4Z,7Z,10Z,13Z,16Z)); TG(24:1(15Z)/18:1(9Z)/18:3(9Z,12Z,15Z)); TG(24:1(15Z)/18:1(9Z)/18:4(6Z,9Z,12Z,15Z)); TG(24:1(15Z)/18:1(9Z)/20:4(8Z,11Z,14Z,17Z)); TG(24:1(15Z)/18:1(9Z)/20:5(5Z,8Z,11Z,14Z,17Z)); TG(24:1(15Z)/18:1(9Z)/22:5(7Z,10Z,13Z,16Z,19Z)); TG(24:1(15Z)/18:1(9Z)/22:6(4Z,7Z,10Z,13Z,16Z,19Z)); TG(24:1(15Z)/18:1(9Z)/O-18:0); TG(24:1(15Z)/20:1(11Z)/24:1(15Z)); TG(24:1(15Z)/20:1(11Z)/18:2(9Z,12Z)); TG(24:1(15Z)/20:1(11Z)/18:3(6Z,9Z,12Z)); TG(24:1(15Z)/20:1(11Z)/20:2n6); TG(24:1(15Z)/20:1(11Z)/20:3n6); TG(24:1(15Z)/20:1(11Z)/20:4(5Z,8Z,11Z,14Z)); TG(24:1(15Z)/20:1(11Z)/22:2(13Z,16Z)); TG(24:1(15Z)/20:1(11Z)/22:4(7Z,10Z,13Z,16Z)); TG(24:1(15Z)/20:1(11Z)/22:5(4Z,7Z,10Z,13Z,16Z)); TG(24:1(15Z)/20:1(11Z)/18:3(9Z,12Z,15Z)); TG(24:1(15Z)/20:1(11Z)/18:4(6Z,9Z,12Z,15Z)); TG(24:1(15Z)/20:1(11Z)/20:4(8Z,11Z,14Z,17Z)); TG(24:1(15Z)/20:1(11Z)/20:5(5Z,8Z,11Z,14Z,17Z)); TG(24:1(15Z)/20:1(11Z)/22:5(7Z,10Z,13Z,16Z,19Z)); TG(24:1(15Z)/20:1(11Z)/22:6(4Z,7Z,10Z,13Z,16Z,19Z)); TG(24:1(15Z)/20:1(11Z)/O-18:0); TG(24:1(15Z)/20:3(5Z,8Z,11Z)/24:1(15Z)); TG(24:1(15Z)/20:3(5Z,8Z,11Z)/18:2(9Z,12Z)); TG(24:1(15Z)/20:3(5Z,8Z,11Z)/18:3(6Z,9Z,12Z)); TG(24:1(15Z)/20:3(5Z,8Z,11Z)/20:2n6); TG(24:1(15Z)/20:3(5Z,8Z,11Z)/20:3n6); TG(24:1(15Z)/20:3(5Z,8Z,11Z)/20:4(5Z,8Z,11Z,14Z)); TG(24:1(15Z)/20:3(5Z,8Z,11Z)/22:2(13Z,16Z)); TG(24:1(15Z)/20:3(5Z,8Z,11Z)/22:4(7Z,10Z,13Z,16Z)); TG(24:1(15Z)/20:3(5Z,8Z,11Z)/22:5(4Z,7Z,10Z,13Z,16Z)); TG(24:1(15Z)/20:3(5Z,8Z,11Z)/18:3(9Z,12Z,15Z)); TG(24:1(15Z)/20:3(5Z,8Z,11Z)/18:4(6Z,9Z,12Z,15Z)); TG(24:1(15Z)/20:3(5Z,8Z,11Z)/20:4(8Z,11Z,14Z,17Z)); TG(24:1(15Z)/20:3(5Z,8Z,11Z)/20:5(5Z,8Z,11Z,14Z,17Z)); TG(24:1(15Z)/20:3(5Z,8Z,11Z)/22:5(7Z,10Z,13Z,16Z,19Z)); TG(24:1(15Z)/20:3(5Z,8Z,11Z)/22:6(4Z,7Z,10Z,13Z,16Z,19Z)); TG(24:1(15Z)/20:3(5Z,8Z,11Z)/O-18:0); TG(24:1(15Z)/22:1(13Z)/24:1(15Z)); TG(24:1(15Z)/22:1(13Z)/18:2(9Z,12Z)); TG(24:1(15Z)/22:1(13Z)/18:3(6Z,9Z,12Z)); TG(24:1(15Z)/22:1(13Z)/20:2n6); TG(24:1(15Z)/22:1(13Z)/20:3n6); TG(24:1(15Z)/22:1(13Z)/20:4(5Z,8Z,11Z,14Z)); TG(24:1(15Z)/22:1(13Z)/22:2(13Z,16Z)); TG(24:1(15Z)/22:1(13Z)/22:4(7Z,10Z,13Z,16Z)); TG(24:1(15Z)/22:1(13Z)/22:5(4Z,7Z,10Z,13Z,16Z)); TG(24:1(15Z)/22:1(13Z)/18:3(9Z,12Z,15Z)); TG(24:1(15Z)/22:1(13Z)/18:4(6Z,9Z,12Z,15Z)); TG(24:1(15Z)/22:1(13Z)/20:4(8Z,11Z,14Z,17Z)); TG(24:1(15Z)/22:1(13Z)/20:5(5Z,8Z,11Z,14Z,17Z)); TG(24:1(15Z)/22:1(13Z)/22:5(7Z,10Z,13Z,16Z,19Z)); TG(24:1(15Z)/22:1(13Z)/22:6(4Z,7Z,10Z,13Z,16Z,19Z)); TG(24:1(15Z)/22:1(13Z)/O-18:0); TG(24:1(15Z)/24:1(15Z)/24:1(15Z)); TG(24:1(15Z)/24:1(15Z)/18:2(9Z,12Z)); TG(24:1(15Z)/24:1(15Z)/18:3(6Z,9Z,12Z)); TG(24:1(15Z)/24:1(15Z)/20:2n6); TG(24:1(15Z)/24:1(15Z)/20:3n6); TG(24:1(15Z)/24:1(15Z)/20:4(5Z,8Z,11Z,14Z)); TG(24:1(15Z)/24:1(15Z)/22:2(13Z,16Z)); TG(24:1(15Z)/24:1(15Z)/22:4(7Z,10Z,13Z,16Z)); TG(24:1(15Z)/24:1(15Z)/22:5(4Z,7Z,10Z,13Z,16Z)); TG(24:1(15Z)/24:1(15Z)/18:3(9Z,12Z,15Z)); TG(24:1(15Z)/24:1(15Z)/18:4(6Z,9Z,12Z,15Z)); TG(24:1(15Z)/24:1(15Z)/20:4(8Z,11Z,14Z,17Z)); TG(24:1(15Z)/24:1(15Z)/20:5(5Z,8Z,11Z,14Z,17Z)); TG(24:1(15Z)/24:1(15Z)/22:5(7Z,10Z,13Z,16Z,19Z)); TG(24:1(15Z)/24:1(15Z)/22:6(4Z,7Z,10Z,13Z,16Z,19Z)); TG(24:1(15Z)/24:1(15Z)/O-18:0); TG(24:1(15Z)/18:2(9Z,12Z)/24:1(15Z)); TG(24:1(15Z)/18:2(9Z,12Z)/18:2(9Z,12Z)); TG(24:1(15Z)/18:2(9Z,12Z)/18:3(6Z,9Z,12Z)); TG(24:1(15Z)/18:2(9Z,12Z)/20:2n6); TG(24:1(15Z)/18:2(9Z,12Z)/20:3n6); TG(24:1(15Z)/18:2(9Z,12Z)/20:4(5Z,8Z,11Z,14Z)); TG(24:1(15Z)/18:2(9Z,12Z)/22:2(13Z,16Z)); TG(24:1(15Z)/18:2(9Z,12Z)/22:4(7Z,10Z,13Z,16Z)); TG(24:1(15Z)/18:2(9Z,12Z)/22:5(4Z,7Z,10Z,13Z,16Z)); TG(24:1(15Z)/18:2(9Z,12Z)/18:3(9Z,12Z,15Z)); TG(24:1(15Z)/18:2(9Z,12Z)/18:4(6Z,9Z,12Z,15Z)); TG(24:1(15Z)/18:2(9Z,12Z)/20:4(8Z,11Z,14Z,17Z)); TG(24:1(15Z)/18:2(9Z,12Z)/20:5(5Z,8Z,11Z,14Z,17Z)); TG(24:1(15Z)/18:2(9Z,12Z)/22:5(7Z,10Z,13Z,16Z,19Z)); TG(24:1(15Z)/18:2(9Z,12Z)/22:6(4Z,7Z,10Z,13Z,16Z,19Z)); TG(24:1(15Z)/18:2(9Z,12Z)/O-18:0); TG(24:1(15Z)/18:3(6Z,9Z,12Z)/24:1(15Z)); TG(24:1(15Z)/18:3(6Z,9Z,12Z)/18:2(9Z,12Z)); TG(24:1(15Z)/18:3(6Z,9Z,12Z)/18:3(6Z,9Z,12Z)); TG(24:1(15Z)/18:3(6Z,9Z,12Z)/20:2n6); TG(24:1(15Z)/18:3(6Z,9Z,12Z)/20:3n6); TG(24:1(15Z)/18:3(6Z,9Z,12Z)/20:4(5Z,8Z,11Z,14Z)); TG(24:1(15Z)/18:3(6Z,9Z,12Z)/22:2(13Z,16Z)); TG(24:1(15Z)/18:3(6Z,9Z,12Z)/22:4(7Z,10Z,13Z,16Z)); TG(24:1(15Z)/18:3(6Z,9Z,12Z)/22:5(4Z,7Z,10Z,13Z,16Z)); TG(24:1(15Z)/18:3(6Z,9Z,12Z)/18:3(9Z,12Z,15Z)); TG(24:1(15Z)/18:3(6Z,9Z,12Z)/18:4(6Z,9Z,12Z,15Z)); TG(24:1(15Z)/18:3(6Z,9Z,12Z)/20:4(8Z,11Z,14Z,17Z)); TG(24:1(15Z)/18:3(6Z,9Z,12Z)/20:5(5Z,8Z,11Z,14Z,17Z)); TG(24:1(15Z)/18:3(6Z,9Z,12Z)/22:5(7Z,10Z,13Z,16Z,19Z)); TG(24:1(15Z)/18:3(6Z,9Z,12Z)/22:6(4Z,7Z,10Z,13Z,16Z,19Z)); TG(24:1(15Z)/18:3(6Z,9Z,12Z)/O-18:0); TG(24:1(15Z)/20:2n6/24:1(15Z)); TG(24:1(15Z)/20:2n6/18:2(9Z,12Z)); TG(24:1(15Z)/20:2n6/18:3(6Z,9Z,12Z)); TG(24:1(15Z)/20:2n6/20:2n6); TG(24:1(15Z)/20:2n6/20:3n6); TG(24:1(15Z)/20:2n6/20:4(5Z,8Z,11Z,14Z)); TG(24:1(15Z)/20:2n6/22:2(13Z,16Z)); TG(24:1(15Z)/20:2n6/22:4(7Z,10Z,13Z,16Z)); TG(24:1(15Z)/20:2n6/22:5(4Z,7Z,10Z,13Z,16Z)); TG(24:1(15Z)/20:2n6/18:3(9Z,12Z,15Z)); TG(24:1(15Z)/20:2n6/18:4(6Z,9Z,12Z,15Z)); TG(24:1(15Z)/20:2n6/20:4(8Z,11Z,14Z,17Z)); TG(24:1(15Z)/20:2n6/20:5(5Z,8Z,11Z,14Z,17Z)); TG(24:1(15Z)/20:2n6/22:5(7Z,10Z,13Z,16Z,19Z)); TG(24:1(15Z)/20:2n6/22:6(4Z,7Z,10Z,13Z,16Z,19Z)); TG(24:1(15Z)/20:2n6/O-18:0); TG(24:1(15Z)/20:3n6/24:1(15Z)); TG(24:1(15Z)/20:3n6/18:2(9Z,12Z)); TG(24:1(15Z)/20:3n6/18:3(6Z,9Z,12Z)); TG(24:1(15Z)/20:3n6/20:2n6); TG(24:1(15Z)/20:3n6/20:3n6); TG(24:1(15Z)/20:3n6/20:4(5Z,8Z,11Z,14Z)); TG(24:1(15Z)/20:3n6/22:2(13Z,16Z)); TG(24:1(15Z)/20:3n6/22:4(7Z,10Z,13Z,16Z)); TG(24:1(15Z)/20:3n6/22:5(4Z,7Z,10Z,13Z,16Z)); TG(24:1(15Z)/20:3n6/18:3(9Z,12Z,15Z)); TG(24:1(15Z)/20:3n6/18:4(6Z,9Z,12Z,15Z)); TG(24:1(15Z)/20:3n6/20:4(8Z,11Z,14Z,17Z)); TG(24:1(15Z)/20:3n6/20:5(5Z,8Z,11Z,14Z,17Z)); TG(24:1(15Z)/20:3n6/22:5(7Z,10Z,13Z,16Z,19Z)); TG(24:1(15Z)/20:3n6/22:6(4Z,7Z,10Z,13Z,16Z,19Z)); TG(24:1(15Z)/20:3n6/O-18:0); TG(24:1(15Z)/20:4(5Z,8Z,11Z,14Z)/24:1(15Z)); TG(24:1(15Z)/20:4(5Z,8Z,11Z,14Z)/18:2(9Z,12Z)); TG(24:1(15Z)/20:4(5Z,8Z,11Z,14Z)/18:3(6Z,9Z,12Z)); TG(24:1(15Z)/20:4(5Z,8Z,11Z,14Z)/20:2n6); TG(24:1(15Z)/20:4(5Z,8Z,11Z,14Z)/20:3n6); TG(24:1(15Z)/20:4(5Z,8Z,11Z,14Z)/20:4(5Z,8Z,11Z,14Z)); TG(24:1(15Z)/20:4(5Z,8Z,11Z,14Z)/22:2(13Z,16Z)); TG(24:1(15Z)/20:4(5Z,8Z,11Z,14Z)/22:4(7Z,10Z,13Z,16Z)); TG(24:1(15Z)/20:4(5Z,8Z,11Z,14Z)/22:5(4Z,7Z,10Z,13Z,16Z)); TG(24:1(15Z)/20:4(5Z,8Z,11Z,14Z)/18:3(9Z,12Z,15Z)); TG(24:1(15Z)/20:4(5Z,8Z,11Z,14Z)/18:4(6Z,9Z,12Z,15Z)); TG(24:1(15Z)/20:4(5Z,8Z,11Z,14Z)/20:4(8Z,11Z,14Z,17Z)); TG(24:1(15Z)/20:4(5Z,8Z,11Z,14Z)/20:5(5Z,8Z,11Z,14Z,17Z)); TG(24:1(15Z)/20:4(5Z,8Z,11Z,14Z)/22:5(7Z,10Z,13Z,16Z,19Z)); TG(24:1(15Z)/20:4(5Z,8Z,11Z,14Z)/22:6(4Z,7Z,10Z,13Z,16Z,19Z)); TG(24:1(15Z)/20:4(5Z,8Z,11Z,14Z)/O-18:0); TG(24:1(15Z)/22:2(13Z,16Z)/24:1(15Z)); TG(24:1(15Z)/22:2(13Z,16Z)/18:2(9Z,12Z)); TG(24:1(15Z)/22:2(13Z,16Z)/18:3(6Z,9Z,12Z)); TG(24:1(15Z)/22:2(13Z,16Z)/20:2n6); TG(24:1(15Z)/22:2(13Z,16Z)/20:3n6); TG(24:1(15Z)/22:2(13Z,16Z)/20:4(5Z,8Z,11Z,14Z)); TG(24:1(15Z)/22:2(13Z,16Z)/22:2(13Z,16Z)); TG(24:1(15Z)/22:2(13Z,16Z)/22:4(7Z,10Z,13Z,16Z)); TG(24:1(15Z)/22:2(13Z,16Z)/22:5(4Z,7Z,10Z,13Z,16Z)); TG(24:1(15Z)/22:2(13Z,16Z)/18:3(9Z,12Z,15Z)); TG(24:1(15Z)/22:2(13Z,16Z)/18:4(6Z,9Z,12Z,15Z)); TG(24:1(15Z)/22:2(13Z,16Z)/20:4(8Z,11Z,14Z,17Z)); TG(24:1(15Z)/22:2(13Z,16Z)/20:5(5Z,8Z,11Z,14Z,17Z)); TG(24:1(15Z)/22:2(13Z,16Z)/22:5(7Z,10Z,13Z,16Z,19Z)); TG(24:1(15Z)/22:2(13Z,16Z)/22:6(4Z,7Z,10Z,13Z,16Z,19Z)); TG(24:1(15Z)/22:2(13Z,16Z)/O-18:0); TG(24:1(15Z)/22:4(7Z,10Z,13Z,16Z)/24:1(15Z)); TG(24:1(15Z)/22:4(7Z,10Z,13Z,16Z)/18:2(9Z,12Z)); TG(24:1(15Z)/22:4(7Z,10Z,13Z,16Z)/18:3(6Z,9Z,12Z)); TG(24:1(15Z)/22:4(7Z,10Z,13Z,16Z)/20:2n6); TG(24:1(15Z)/22:4(7Z,10Z,13Z,16Z)/20:3n6); TG(24:1(15Z)/22:4(7Z,10Z,13Z,16Z)/20:4(5Z,8Z,11Z,14Z)); TG(24:1(15Z)/22:4(7Z,10Z,13Z,16Z)/22:2(13Z,16Z)); TG(24:1(15Z)/22:4(7Z,10Z,13Z,16Z)/22:4(7Z,10Z,13Z,16Z)); TG(24:1(15Z)/22:4(7Z,10Z,13Z,16Z)/22:5(4Z,7Z,10Z,13Z,16Z)); TG(24:1(15Z)/22:4(7Z,10Z,13Z,16Z)/18:3(9Z,12Z,15Z)); TG(24:1(15Z)/22:4(7Z,10Z,13Z,16Z)/18:4(6Z,9Z,12Z,15Z)); TG(24:1(15Z)/22:4(7Z,10Z,13Z,16Z)/20:4(8Z,11Z,14Z,17Z)); TG(24:1(15Z)/22:4(7Z,10Z,13Z,16Z)/20:5(5Z,8Z,11Z,14Z,17Z)); TG(24:1(15Z)/22:4(7Z,10Z,13Z,16Z)/22:5(7Z,10Z,13Z,16Z,19Z)); TG(24:1(15Z)/22:4(7Z,10Z,13Z,16Z)/22:6(4Z,7Z,10Z,13Z,16Z,19Z)); TG(24:1(15Z)/22:4(7Z,10Z,13Z,16Z)/O-18:0); TG(24:1(15Z)/22:5(4Z,7Z,10Z,13Z,16Z)/24:1(15Z)); TG(24:1(15Z)/22:5(4Z,7Z,10Z,13Z,16Z)/18:2(9Z,12Z)); TG(24:1(15Z)/22:5(4Z,7Z,10Z,13Z,16Z)/18:3(6Z,9Z,12Z)); TG(24:1(15Z)/22:5(4Z,7Z,10Z,13Z,16Z)/20:2n6); TG(24:1(15Z)/22:5(4Z,7Z,10Z,13Z,16Z)/20:3n6); TG(24:1(15Z)/22:5(4Z,7Z,10Z,13Z,16Z)/20:4(5Z,8Z,11Z,14Z)); TG(24:1(15Z)/22:5(4Z,7Z,10Z,13Z,16Z)/22:2(13Z,16Z)); TG(24:1(15Z)/22:5(4Z,7Z,10Z,13Z,16Z)/22:4(7Z,10Z,13Z,16Z)); TG(24:1(15Z)/22:5(4Z,7Z,10Z,13Z,16Z)/22:5(4Z,7Z,10Z,13Z,16Z)); TG(24:1(15Z)/22:5(4Z,7Z,10Z,13Z,16Z)/18:3(9Z,12Z,15Z)); TG(24:1(15Z)/22:5(4Z,7Z,10Z,13Z,16Z)/18:4(6Z,9Z,12Z,15Z)); TG(24:1(15Z)/22:5(4Z,7Z,10Z,13Z,16Z)/20:4(8Z,11Z,14Z,17Z)); TG(24:1(15Z)/22:5(4Z,7Z,10Z,13Z,16Z)/20:5(5Z,8Z,11Z,14Z,17Z)); TG(24:1(15Z)/22:5(4Z,7Z,10Z,13Z,16Z)/22:5(7Z,10Z,13Z,16Z,19Z)); TG(24:1(15Z)/22:5(4Z,7Z,10Z,13Z,16Z)/22:6(4Z,7Z,10Z,13Z,16Z,19Z)); TG(24:1(15Z)/22:5(4Z,7Z,10Z,13Z,16Z)/O-18:0); TG(24:1(15Z)/18:3(9Z,12Z,15Z)/24:1(15Z)); TG(24:1(15Z)/18:3(9Z,12Z,15Z)/18:2(9Z,12Z)); TG(24:1(15Z)/18:3(9Z,12Z,15Z)/18:3(6Z,9Z,12Z)); TG(24:1(15Z)/18:3(9Z,12Z,15Z)/20:2n6); TG(24:1(15Z)/18:3(9Z,12Z,15Z)/20:3n6); TG(24:1(15Z)/18:3(9Z,12Z,15Z)/20:4(5Z,8Z,11Z,14Z)); TG(24:1(15Z)/18:3(9Z,12Z,15Z)/22:2(13Z,16Z)); TG(24:1(15Z)/18:3(9Z,12Z,15Z)/22:4(7Z,10Z,13Z,16Z)); TG(24:1(15Z)/18:3(9Z,12Z,15Z)/22:5(4Z,7Z,10Z,13Z,16Z)); TG(24:1(15Z)/18:3(9Z,12Z,15Z)/18:3(9Z,12Z,15Z)); TG(24:1(15Z)/18:3(9Z,12Z,15Z)/18:4(6Z,9Z,12Z,15Z)); TG(24:1(15Z)/18:3(9Z,12Z,15Z)/20:4(8Z,11Z,14Z,17Z)); TG(24:1(15Z)/18:3(9Z,12Z,15Z)/20:5(5Z,8Z,11Z,14Z,17Z)); TG(24:1(15Z)/18:3(9Z,12Z,15Z)/22:5(7Z,10Z,13Z,16Z,19Z)); TG(24:1(15Z)/18:3(9Z,12Z,15Z)/22:6(4Z,7Z,10Z,13Z,16Z,19Z)); TG(24:1(15Z)/18:3(9Z,12Z,15Z)/O-18:0); TG(24:1(15Z)/18:4(6Z,9Z,12Z,15Z)/24:1(15Z)); TG(24:1(15Z)/18:4(6Z,9Z,12Z,15Z)/18:2(9Z,12Z)); TG(24:1(15Z)/18:4(6Z,9Z,12Z,15Z)/18:3(6Z,9Z,12Z)); TG(24:1(15Z)/18:4(6Z,9Z,12Z,15Z)/20:2n6); TG(24:1(15Z)/18:4(6Z,9Z,12Z,15Z)/20:3n6); TG(24:1(15Z)/18:4(6Z,9Z,12Z,15Z)/20:4(5Z,8Z,11Z,14Z)); TG(24:1(15Z)/18:4(6Z,9Z,12Z,15Z)/22:2(13Z,16Z)); TG(24:1(15Z)/18:4(6Z,9Z,12Z,15Z)/22:4(7Z,10Z,13Z,16Z)); TG(24:1(15Z)/18:4(6Z,9Z,12Z,15Z)/22:5(4Z,7Z,10Z,13Z,16Z)); TG(24:1(15Z)/18:4(6Z,9Z,12Z,15Z)/18:3(9Z,12Z,15Z)); TG(24:1(15Z)/18:4(6Z,9Z,12Z,15Z)/18:4(6Z,9Z,12Z,15Z)); TG(24:1(15Z)/18:4(6Z,9Z,12Z,15Z)/20:4(8Z,11Z,14Z,17Z)); TG(24:1(15Z)/18:4(6Z,9Z,12Z,15Z)/20:5(5Z,8Z,11Z,14Z,17Z)); TG(24:1(15Z)/18:4(6Z,9Z,12Z,15Z)/22:5(7Z,10Z,13Z,16Z,19Z)); TG(24:1(15Z)/18:4(6Z,9Z,12Z,15Z)/22:6(4Z,7Z,10Z,13Z,16Z,19Z)); TG(24:1(15Z)/18:4(6Z,9Z,12Z,15Z)/O-18:0); TG(24:1(15Z)/20:4(8Z,11Z,14Z,17Z)/24:1(15Z)); TG(24:1(15Z)/20:4(8Z,11Z,14Z,17Z)/18:2(9Z,12Z)); TG(24:1(15Z)/20:4(8Z,11Z,14Z,17Z)/18:3(6Z,9Z,12Z)); TG(24:1(15Z)/20:4(8Z,11Z,14Z,17Z)/20:2n6); TG(24:1(15Z)/20:4(8Z,11Z,14Z,17Z)/20:3n6); TG(24:1(15Z)/20:4(8Z,11Z,14Z,17Z)/20:4(5Z,8Z,11Z,14Z)); TG(24:1(15Z)/20:4(8Z,11Z,14Z,17Z)/22:2(13Z,16Z)); TG(24:1(15Z)/20:4(8Z,11Z,14Z,17Z)/22:4(7Z,10Z,13Z,16Z)); TG(24:1(15Z)/20:4(8Z,11Z,14Z,17Z)/22:5(4Z,7Z,10Z,13Z,16Z)); TG(24:1(15Z)/20:4(8Z,11Z,14Z,17Z)/18:3(9Z,12Z,15Z)); TG(24:1(15Z)/20:4(8Z,11Z,14Z,17Z)/18:4(6Z,9Z,12Z,15Z)); TG(24:1(15Z)/20:4(8Z,11Z,14Z,17Z)/20:4(8Z,11Z,14Z,17Z)); TG(24:1(15Z)/20:4(8Z,11Z,14Z,17Z)/20:5(5Z,8Z,11Z,14Z,17Z)); TG(24:1(15Z)/20:4(8Z,11Z,14Z,17Z)/22:5(7Z,10Z,13Z,16Z,19Z)); TG(24:1(15Z)/20:4(8Z,11Z,14Z,17Z)/22:6(4Z,7Z,10Z,13Z,16Z,19Z)); TG(24:1(15Z)/20:4(8Z,11Z,14Z,17Z)/O-18:0); TG(24:1(15Z)/20:5(5Z,8Z,11Z,14Z,17Z)/24:1(15Z)); TG(24:1(15Z)/20:5(5Z,8Z,11Z,14Z,17Z)/18:2(9Z,12Z)); TG(24:1(15Z)/20:5(5Z,8Z,11Z,14Z,17Z)/18:3(6Z,9Z,12Z)); TG(24:1(15Z)/20:5(5Z,8Z,11Z,14Z,17Z)/20:2n6); TG(24:1(15Z)/20:5(5Z,8Z,11Z,14Z,17Z)/20:3n6); TG(24:1(15Z)/20:5(5Z,8Z,11Z,14Z,17Z)/20:4(5Z,8Z,11Z,14Z)); TG(24:1(15Z)/20:5(5Z,8Z,11Z,14Z,17Z)/22:2(13Z,16Z)); TG(24:1(15Z)/20:5(5Z,8Z,11Z,14Z,17Z)/22:4(7Z,10Z,13Z,16Z)); TG(24:1(15Z)/20:5(5Z,8Z,11Z,14Z,17Z)/22:5(4Z,7Z,10Z,13Z,16Z)); TG(24:1(15Z)/20:5(5Z,8Z,11Z,14Z,17Z)/18:3(9Z,12Z,15Z)); TG(24:1(15Z)/20:5(5Z,8Z,11Z,14Z,17Z)/18:4(6Z,9Z,12Z,15Z)); TG(24:1(15Z)/20:5(5Z,8Z,11Z,14Z,17Z)/20:4(8Z,11Z,14Z,17Z)); TG(24:1(15Z)/20:5(5Z,8Z,11Z,14Z,17Z)/20:5(5Z,8Z,11Z,14Z,17Z)); TG(24:1(15Z)/20:5(5Z,8Z,11Z,14Z,17Z)/22:5(7Z,10Z,13Z,16Z,19Z)); TG(24:1(15Z)/20:5(5Z,8Z,11Z,14Z,17Z)/22:6(4Z,7Z,10Z,13Z,16Z,19Z)); TG(24:1(15Z)/20:5(5Z,8Z,11Z,14Z,17Z)/O-18:0); TG(24:1(15Z)/22:5(7Z,10Z,13Z,16Z,19Z)/24:1(15Z)); TG(24:1(15Z)/22:5(7Z,10Z,13Z,16Z,19Z)/18:2(9Z,12Z)); TG(24:1(15Z)/22:5(7Z,10Z,13Z,16Z,19Z)/18:3(6Z,9Z,12Z)); TG(24:1(15Z)/22:5(7Z,10Z,13Z,16Z,19Z)/20:2n6); TG(24:1(15Z)/22:5(7Z,10Z,13Z,16Z,19Z)/20:3n6); TG(24:1(15Z)/22:5(7Z,10Z,13Z,16Z,19Z)/20:4(5Z,8Z,11Z,14Z)); TG(24:1(15Z)/22:5(7Z,10Z,13Z,16Z,19Z)/22:2(13Z,16Z)); TG(24:1(15Z)/22:5(7Z,10Z,13Z,16Z,19Z)/22:4(7Z,10Z,13Z,16Z)); TG(24:1(15Z)/22:5(7Z,10Z,13Z,16Z,19Z)/22:5(4Z,7Z,10Z,13Z,16Z)); TG(24:1(15Z)/22:5(7Z,10Z,13Z,16Z,19Z)/18:3(9Z,12Z,15Z)); TG(24:1(15Z)/22:5(7Z,10Z,13Z,16Z,19Z)/18:4(6Z,9Z,12Z,15Z)); TG(24:1(15Z)/22:5(7Z,10Z,13Z,16Z,19Z)/20:4(8Z,11Z,14Z,17Z)); TG(24:1(15Z)/22:5(7Z,10Z,13Z,16Z,19Z)/20:5(5Z,8Z,11Z,14Z,17Z)); TG(24:1(15Z)/22:5(7Z,10Z,13Z,16Z,19Z)/22:5(7Z,10Z,13Z,16Z,19Z)); TG(24:1(15Z)/22:5(7Z,10Z,13Z,16Z,19Z)/22:6(4Z,7Z,10Z,13Z,16Z,19Z)); TG(24:1(15Z)/22:5(7Z,10Z,13Z,16Z,19Z)/O-18:0); TG(24:1(15Z)/22:6(4Z,7Z,10Z,13Z,16Z,19Z)/24:1(15Z)); TG(24:1(15Z)/22:6(4Z,7Z,10Z,13Z,16Z,19Z)/18:2(9Z,12Z)); TG(24:1(15Z)/22:6(4Z,7Z,10Z,13Z,16Z,19Z)/18:3(6Z,9Z,12Z)); TG(24:1(15Z)/22:6(4Z,7Z,10Z,13Z,16Z,19Z)/20:2n6); TG(24:1(15Z)/22:6(4Z,7Z,10Z,13Z,16Z,19Z)/20:3n6); TG(24:1(15Z)/22:6(4Z,7Z,10Z,13Z,16Z,19Z)/20:4(5Z,8Z,11Z,14Z)); TG(24:1(15Z)/22:6(4Z,7Z,10Z,13Z,16Z,19Z)/22:2(13Z,16Z)); TG(24:1(15Z)/22:6(4Z,7Z,10Z,13Z,16Z,19Z)/22:4(7Z,10Z,13Z,16Z)); TG(24:1(15Z)/22:6(4Z,7Z,10Z,13Z,16Z,19Z)/22:5(4Z,7Z,10Z,13Z,16Z)); TG(24:1(15Z)/22:6(4Z,7Z,10Z,13Z,16Z,19Z)/18:3(9Z,12Z,15Z)); TG(24:1(15Z)/22:6(4Z,7Z,10Z,13Z,16Z,19Z)/18:4(6Z,9Z,12Z,15Z)); TG(24:1(15Z)/22:6(4Z,7Z,10Z,13Z,16Z,19Z)/20:4(8Z,11Z,14Z,17Z)); TG(24:1(15Z)/22:6(4Z,7Z,10Z,13Z,16Z,19Z)/20:5(5Z,8Z,11Z,14Z,17Z)); TG(24:1(15Z)/22:6(4Z,7Z,10Z,13Z,16Z,19Z)/22:5(7Z,10Z,13Z,16Z,19Z)); TG(24:1(15Z)/22:6(4Z,7Z,10Z,13Z,16Z,19Z)/22:6(4Z,7Z,10Z,13Z,16Z,19Z)); TG(24:1(15Z)/22:6(4Z,7Z,10Z,13Z,16Z,19Z)/O-18:0); TG(24:1(15Z)/O-18:0/24:1(15Z)); TG(24:1(15Z)/O-18:0/18:2(9Z,12Z)); TG(24:1(15Z)/O-18:0/18:3(6Z,9Z,12Z)); TG(24:1(15Z)/O-18:0/20:2n6); TG(24:1(15Z)/O-18:0/20:3n6); TG(24:1(15Z)/O-18:0/20:4(5Z,8Z,11Z,14Z)); TG(24:1(15Z)/O-18:0/22:2(13Z,16Z)); TG(24:1(15Z)/O-18:0/22:4(7Z,10Z,13Z,16Z)); TG(24:1(15Z)/O-18:0/22:5(4Z,7Z,10Z,13Z,16Z)); TG(24:1(15Z)/O-18:0/18:3(9Z,12Z,15Z)); TG(24:1(15Z)/O-18:0/18:4(6Z,9Z,12Z,15Z)); TG(24:1(15Z)/O-18:0/20:4(8Z,11Z,14Z,17Z)); TG(24:1(15Z)/O-18:0/20:5(5Z,8Z,11Z,14Z,17Z)); TG(24:1(15Z)/O-18:0/22:5(7Z,10Z,13Z,16Z,19Z)); TG(24:1(15Z)/O-18:0/22:6(4Z,7Z,10Z,13Z,16Z,19Z)); TG(18:2(9Z,12Z)/14:0/18:3(6Z,9Z,12Z)); TG(18:2(9Z,12Z)/14:0/20:2n6); TG(18:2(9Z,12Z)/14:0/20:3n6); TG(18:2(9Z,12Z)/14:0/22:2(13Z,16Z)); TG(18:2(9Z,12Z)/14:0/22:4(7Z,10Z,13Z,16Z)); TG(18:2(9Z,12Z)/14:0/22:5(4Z,7Z,10Z,13Z,16Z)); TG(18:2(9Z,12Z)/14:0/18:4(6Z,9Z,12Z,15Z)); TG(18:2(9Z,12Z)/14:0/20:4(8Z,11Z,14Z,17Z)); TG(18:2(9Z,12Z)/14:0/20:5(5Z,8Z,11Z,14Z,17Z)); TG(18:2(9Z,12Z)/14:0/22:5(7Z,10Z,13Z,16Z,19Z)); TG(18:2(9Z,12Z)/14:0/22:6(4Z,7Z,10Z,13Z,16Z,19Z)); TG(18:2(9Z,12Z)/14:0/O-18:0); TG(18:2(9Z,12Z)/15:0/18:2(9Z,12Z)); TG(18:2(9Z,12Z)/15:0/18:3(6Z,9Z,12Z)); TG(18:2(9Z,12Z)/15:0/20:2n6); TG(18:2(9Z,12Z)/15:0/20:3n6); TG(18:2(9Z,12Z)/15:0/20:4(5Z,8Z,11Z,14Z)); TG(18:2(9Z,12Z)/15:0/22:2(13Z,16Z)); TG(18:2(9Z,12Z)/15:0/22:4(7Z,10Z,13Z,16Z)); TG(18:2(9Z,12Z)/15:0/22:5(4Z,7Z,10Z,13Z,16Z)); TG(18:2(9Z,12Z)/15:0/18:3(9Z,12Z,15Z)); TG(18:2(9Z,12Z)/15:0/18:4(6Z,9Z,12Z,15Z)); TG(18:2(9Z,12Z)/15:0/20:4(8Z,11Z,14Z,17Z)); TG(18:2(9Z,12Z)/15:0/20:5(5Z,8Z,11Z,14Z,17Z)); TG(18:2(9Z,12Z)/15:0/22:5(7Z,10Z,13Z,16Z,19Z)); TG(18:2(9Z,12Z)/15:0/22:6(4Z,7Z,10Z,13Z,16Z,19Z)); TG(18:2(9Z,12Z)/15:0/O-18:0); TG(18:2(9Z,12Z)/16:0/18:2(9Z,12Z)); TG(18:2(9Z,12Z)/16:0/18:3(6Z,9Z,12Z)); TG(18:2(9Z,12Z)/16:0/20:3n6); TG(18:2(9Z,12Z)/16:0/20:4(5Z,8Z,11Z,14Z)); TG(18:2(9Z,12Z)/16:0/22:2(13Z,16Z)); TG(18:2(9Z,12Z)/16:0/22:4(7Z,10Z,13Z,16Z)); TG(18:2(9Z,12Z)/16:0/22:5(4Z,7Z,10Z,13Z,16Z)); TG(18:2(9Z,12Z)/16:0/18:4(6Z,9Z,12Z,15Z)); TG(18:2(9Z,12Z)/16:0/20:4(8Z,11Z,14Z,17Z)); TG(18:2(9Z,12Z)/16:0/O-18:0); TG(18:2(9Z,12Z)/18:0/18:2(9Z,12Z)); TG(18:2(9Z,12Z)/18:0/18:3(6Z,9Z,12Z)); TG(18:2(9Z,12Z)/18:0/20:2n6); TG(18:2(9Z,12Z)/18:0/20:3n6); TG(18:2(9Z,12Z)/18:0/20:4(5Z,8Z,11Z,14Z)); TG(18:2(9Z,12Z)/18:0/22:2(13Z,16Z)); TG(18:2(9Z,12Z)/18:0/22:4(7Z,10Z,13Z,16Z)); TG(18:2(9Z,12Z)/18:0/22:5(4Z,7Z,10Z,13Z,16Z)); TG(18:2(9Z,12Z)/18:0/18:4(6Z,9Z,12Z,15Z)); TG(18:2(9Z,12Z)/18:0/20:4(8Z,11Z,14Z,17Z)); TG(18:2(9Z,12Z)/18:0/20:5(5Z,8Z,11Z,14Z,17Z)); TG(18:2(9Z,12Z)/18:0/22:5(7Z,10Z,13Z,16Z,19Z)); TG(18:2(9Z,12Z)/18:0/O-18:0); TG(18:2(9Z,12Z)/20:0/18:2(9Z,12Z)); TG(18:2(9Z,12Z)/20:0/18:3(6Z,9Z,12Z)); TG(18:2(9Z,12Z)/20:0/20:2n6); TG(18:2(9Z,12Z)/20:0/20:3n6); TG(18:2(9Z,12Z)/20:0/22:2(13Z,16Z)); TG(18:2(9Z,12Z)/20:0/22:4(7Z,10Z,13Z,16Z)); TG(18:2(9Z,12Z)/20:0/22:5(4Z,7Z,10Z,13Z,16Z)); TG(18:2(9Z,12Z)/20:0/18:3(9Z,12Z,15Z)); TG(18:2(9Z,12Z)/20:0/18:4(6Z,9Z,12Z,15Z)); TG(18:2(9Z,12Z)/20:0/20:4(8Z,11Z,14Z,17Z)); TG(18:2(9Z,12Z)/20:0/20:5(5Z,8Z,11Z,14Z,17Z)); TG(18:2(9Z,12Z)/20:0/22:5(7Z,10Z,13Z,16Z,19Z)); TG(18:2(9Z,12Z)/20:0/22:6(4Z,7Z,10Z,13Z,16Z,19Z)); TG(18:2(9Z,12Z)/20:0/O-18:0); TG(18:2(9Z,12Z)/22:0/18:2(9Z,12Z)); TG(18:2(9Z,12Z)/22:0/18:3(6Z,9Z,12Z)); TG(18:2(9Z,12Z)/22:0/20:2n6); TG(18:2(9Z,12Z)/22:0/20:3n6); TG(18:2(9Z,12Z)/22:0/20:4(5Z,8Z,11Z,14Z)); TG(18:2(9Z,12Z)/22:0/22:2(13Z,16Z)); TG(18:2(9Z,12Z)/22:0/22:4(7Z,10Z,13Z,16Z)); TG(18:2(9Z,12Z)/22:0/22:5(4Z,7Z,10Z,13Z,16Z)); TG(18:2(9Z,12Z)/22:0/18:3(9Z,12Z,15Z)); TG(18:2(9Z,12Z)/22:0/18:4(6Z,9Z,12Z,15Z)); TG(18:2(9Z,12Z)/22:0/20:4(8Z,11Z,14Z,17Z)); TG(18:2(9Z,12Z)/22:0/20:5(5Z,8Z,11Z,14Z,17Z)); TG(18:2(9Z,12Z)/22:0/22:5(7Z,10Z,13Z,16Z,19Z)); TG(18:2(9Z,12Z)/22:0/22:6(4Z,7Z,10Z,13Z,16Z,19Z)); TG(18:2(9Z,12Z)/22:0/O-18:0); TG(18:2(9Z,12Z)/24:0/18:2(9Z,12Z)); TG(18:2(9Z,12Z)/24:0/18:3(6Z,9Z,12Z)); TG(18:2(9Z,12Z)/24:0/20:2n6); TG(18:2(9Z,12Z)/24:0/20:3n6); TG(18:2(9Z,12Z)/24:0/20:4(5Z,8Z,11Z,14Z)); TG(18:2(9Z,12Z)/24:0/22:2(13Z,16Z)); TG(18:2(9Z,12Z)/24:0/22:4(7Z,10Z,13Z,16Z)); TG(18:2(9Z,12Z)/24:0/22:5(4Z,7Z,10Z,13Z,16Z)); TG(18:2(9Z,12Z)/24:0/18:3(9Z,12Z,15Z)); TG(18:2(9Z,12Z)/24:0/18:4(6Z,9Z,12Z,15Z)); TG(18:2(9Z,12Z)/24:0/20:4(8Z,11Z,14Z,17Z)); TG(18:2(9Z,12Z)/24:0/20:5(5Z,8Z,11Z,14Z,17Z)); TG(18:2(9Z,12Z)/24:0/22:5(7Z,10Z,13Z,16Z,19Z)); TG(18:2(9Z,12Z)/24:0/22:6(4Z,7Z,10Z,13Z,16Z,19Z)); TG(18:2(9Z,12Z)/24:0/O-18:0); TG(18:2(9Z,12Z)/14:1(9Z)/18:2(9Z,12Z)); TG(18:2(9Z,12Z)/14:1(9Z)/18:3(6Z,9Z,12Z)); TG(18:2(9Z,12Z)/14:1(9Z)/20:2n6); TG(18:2(9Z,12Z)/14:1(9Z)/20:3n6); TG(18:2(9Z,12Z)/14:1(9Z)/20:4(5Z,8Z,11Z,14Z)); TG(18:2(9Z,12Z)/14:1(9Z)/22:2(13Z,16Z)); TG(18:2(9Z,12Z)/14:1(9Z)/22:4(7Z,10Z,13Z,16Z)); TG(18:2(9Z,12Z)/14:1(9Z)/22:5(4Z,7Z,10Z,13Z,16Z)); TG(18:2(9Z,12Z)/14:1(9Z)/18:3(9Z,12Z,15Z)); TG(18:2(9Z,12Z)/14:1(9Z)/18:4(6Z,9Z,12Z,15Z)); TG(18:2(9Z,12Z)/14:1(9Z)/20:4(8Z,11Z,14Z,17Z)); TG(18:2(9Z,12Z)/14:1(9Z)/20:5(5Z,8Z,11Z,14Z,17Z)); TG(18:2(9Z,12Z)/14:1(9Z)/22:5(7Z,10Z,13Z,16Z,19Z)); TG(18:2(9Z,12Z)/14:1(9Z)/22:6(4Z,7Z,10Z,13Z,16Z,19Z)); TG(18:2(9Z,12Z)/14:1(9Z)/O-18:0); TG(18:2(9Z,12Z)/16:1(9Z)/18:2(9Z,12Z)); TG(18:2(9Z,12Z)/16:1(9Z)/18:3(6Z,9Z,12Z)); TG(18:2(9Z,12Z)/16:1(9Z)/20:2n6); TG(18:2(9Z,12Z)/16:1(9Z)/20:3n6); TG(18:2(9Z,12Z)/16:1(9Z)/20:4(5Z,8Z,11Z,14Z)); TG(18:2(9Z,12Z)/16:1(9Z)/22:2(13Z,16Z)); TG(18:2(9Z,12Z)/16:1(9Z)/22:4(7Z,10Z,13Z,16Z)); TG(18:2(9Z,12Z)/16:1(9Z)/22:5(4Z,7Z,10Z,13Z,16Z)); TG(18:2(9Z,12Z)/16:1(9Z)/18:3(9Z,12Z,15Z)); TG(18:2(9Z,12Z)/16:1(9Z)/18:4(6Z,9Z,12Z,15Z)); TG(18:2(9Z,12Z)/16:1(9Z)/20:4(8Z,11Z,14Z,17Z)); TG(18:2(9Z,12Z)/16:1(9Z)/20:5(5Z,8Z,11Z,14Z,17Z)); TG(18:2(9Z,12Z)/16:1(9Z)/22:5(7Z,10Z,13Z,16Z,19Z)); TG(18:2(9Z,12Z)/16:1(9Z)/22:6(4Z,7Z,10Z,13Z,16Z,19Z)); TG(18:2(9Z,12Z)/16:1(9Z)/O-18:0); TG(18:2(9Z,12Z)/18:1(11Z)/18:3(6Z,9Z,12Z)); TG(18:2(9Z,12Z)/18:1(11Z)/20:2n6); TG(18:2(9Z,12Z)/18:1(11Z)/20:3n6); TG(18:2(9Z,12Z)/18:1(11Z)/22:2(13Z,16Z)); TG(18:2(9Z,12Z)/18:1(11Z)/22:4(7Z,10Z,13Z,16Z)); TG(18:2(9Z,12Z)/18:1(11Z)/22:5(4Z,7Z,10Z,13Z,16Z)); TG(18:2(9Z,12Z)/18:1(11Z)/18:3(9Z,12Z,15Z)); TG(18:2(9Z,12Z)/18:1(11Z)/18:4(6Z,9Z,12Z,15Z)); TG(18:2(9Z,12Z)/18:1(11Z)/20:4(8Z,11Z,14Z,17Z)); TG(18:2(9Z,12Z)/18:1(11Z)/20:5(5Z,8Z,11Z,14Z,17Z)); TG(18:2(9Z,12Z)/18:1(11Z)/22:5(7Z,10Z,13Z,16Z,19Z)); TG(18:2(9Z,12Z)/18:1(11Z)/22:6(4Z,7Z,10Z,13Z,16Z,19Z)); TG(18:2(9Z,12Z)/18:1(11Z)/O-18:0); TG(18:2(9Z,12Z)/18:1(9Z)/18:2(9Z,12Z)); TG(18:2(9Z,12Z)/18:1(9Z)/20:4(5Z,8Z,11Z,14Z)); TG(18:2(9Z,12Z)/18:1(9Z)/22:2(13Z,16Z)); TG(18:2(9Z,12Z)/18:1(9Z)/22:5(4Z,7Z,10Z,13Z,16Z)); TG(18:2(9Z,12Z)/18:1(9Z)/18:4(6Z,9Z,12Z,15Z)); TG(18:2(9Z,12Z)/18:1(9Z)/20:4(8Z,11Z,14Z,17Z)); TG(18:2(9Z,12Z)/18:1(9Z)/O-18:0); TG(18:2(9Z,12Z)/20:1(11Z)/18:2(9Z,12Z)); TG(18:2(9Z,12Z)/20:1(11Z)/18:3(6Z,9Z,12Z)); TG(18:2(9Z,12Z)/20:1(11Z)/20:2n6); TG(18:2(9Z,12Z)/20:1(11Z)/20:3n6); TG(18:2(9Z,12Z)/20:1(11Z)/22:2(13Z,16Z)); TG(18:2(9Z,12Z)/20:1(11Z)/22:4(7Z,10Z,13Z,16Z)); TG(18:2(9Z,12Z)/20:1(11Z)/22:5(4Z,7Z,10Z,13Z,16Z)); TG(18:2(9Z,12Z)/20:1(11Z)/18:3(9Z,12Z,15Z)); TG(18:2(9Z,12Z)/20:1(11Z)/18:4(6Z,9Z,12Z,15Z)); TG(18:2(9Z,12Z)/20:1(11Z)/20:4(8Z,11Z,14Z,17Z)); TG(18:2(9Z,12Z)/20:1(11Z)/20:5(5Z,8Z,11Z,14Z,17Z)); TG(18:2(9Z,12Z)/20:1(11Z)/22:5(7Z,10Z,13Z,16Z,19Z)); TG(18:2(9Z,12Z)/20:1(11Z)/22:6(4Z,7Z,10Z,13Z,16Z,19Z)); TG(18:2(9Z,12Z)/20:1(11Z)/O-18:0); TG(18:2(9Z,12Z)/20:3(5Z,8Z,11Z)/18:2(9Z,12Z)); TG(18:2(9Z,12Z)/20:3(5Z,8Z,11Z)/18:3(6Z,9Z,12Z)); TG(18:2(9Z,12Z)/20:3(5Z,8Z,11Z)/20:2n6); TG(18:2(9Z,12Z)/20:3(5Z,8Z,11Z)/20:3n6); TG(18:2(9Z,12Z)/20:3(5Z,8Z,11Z)/20:4(5Z,8Z,11Z,14Z)); TG(18:2(9Z,12Z)/20:3(5Z,8Z,11Z)/22:2(13Z,16Z)); TG(18:2(9Z,12Z)/20:3(5Z,8Z,11Z)/22:4(7Z,10Z,13Z,16Z)); TG(18:2(9Z,12Z)/20:3(5Z,8Z,11Z)/22:5(4Z,7Z,10Z,13Z,16Z)); TG(18:2(9Z,12Z)/20:3(5Z,8Z,11Z)/18:3(9Z,12Z,15Z)); TG(18:2(9Z,12Z)/20:3(5Z,8Z,11Z)/18:4(6Z,9Z,12Z,15Z)); TG(18:2(9Z,12Z)/20:3(5Z,8Z,11Z)/20:4(8Z,11Z,14Z,17Z)); TG(18:2(9Z,12Z)/20:3(5Z,8Z,11Z)/20:5(5Z,8Z,11Z,14Z,17Z)); TG(18:2(9Z,12Z)/20:3(5Z,8Z,11Z)/22:5(7Z,10Z,13Z,16Z,19Z)); TG(18:2(9Z,12Z)/20:3(5Z,8Z,11Z)/22:6(4Z,7Z,10Z,13Z,16Z,19Z)); TG(18:2(9Z,12Z)/20:3(5Z,8Z,11Z)/O-18:0); TG(18:2(9Z,12Z)/22:1(13Z)/18:2(9Z,12Z)); TG(18:2(9Z,12Z)/22:1(13Z)/18:3(6Z,9Z,12Z)); TG(18:2(9Z,12Z)/22:1(13Z)/20:2n6); TG(18:2(9Z,12Z)/22:1(13Z)/20:3n6); TG(18:2(9Z,12Z)/22:1(13Z)/20:4(5Z,8Z,11Z,14Z)); TG(18:2(9Z,12Z)/22:1(13Z)/22:2(13Z,16Z)); TG(18:2(9Z,12Z)/22:1(13Z)/22:4(7Z,10Z,13Z,16Z)); TG(18:2(9Z,12Z)/22:1(13Z)/22:5(4Z,7Z,10Z,13Z,16Z)); TG(18:2(9Z,12Z)/22:1(13Z)/18:3(9Z,12Z,15Z)); TG(18:2(9Z,12Z)/22:1(13Z)/18:4(6Z,9Z,12Z,15Z)); TG(18:2(9Z,12Z)/22:1(13Z)/20:4(8Z,11Z,14Z,17Z)); TG(18:2(9Z,12Z)/22:1(13Z)/20:5(5Z,8Z,11Z,14Z,17Z)); TG(18:2(9Z,12Z)/22:1(13Z)/22:5(7Z,10Z,13Z,16Z,19Z)); TG(18:2(9Z,12Z)/22:1(13Z)/22:6(4Z,7Z,10Z,13Z,16Z,19Z)); TG(18:2(9Z,12Z)/22:1(13Z)/O-18:0); TG(18:2(9Z,12Z)/24:1(15Z)/18:2(9Z,12Z)); TG(18:2(9Z,12Z)/24:1(15Z)/18:3(6Z,9Z,12Z)); TG(18:2(9Z,12Z)/24:1(15Z)/20:2n6)